A KEGG organism pathway
Organism: Natrarchaeobaculum sulfurireducens AArc1 (Prokaryotes > Archaea > Methanobacteriota > Natrarchaeobaculum)
Derived from the reference map by orthology, which does not show that the pathway is active here.

Reaction sequence 1:
Step 1: 3-Methyl-2-oxobutanoic acid => 2-Dehydropantoate. 5,10-Methylenetetrahydrofolate + 3-Methyl-2-oxobutanoic acid + H2O <=> Tetrahydrofolate + 2-Dehydropantoate (R01226, EC 2.1.2.11). Catalysed by 3-methyl-2-oxobutanoate hydroxymethyltransferase: AArc1_1590.
Step 2: 2-Dehydropantoate <=> (R)-Pantoate. (R)-Pantoate + NADP+ <=> 2-Dehydropantoate + NADPH + H+ (R02472, EC 1.1.1.169). Catalysed by 2-dehydropantoate 2-reductase: AArc1_0074.
Step 3: (R)-Pantoate => (R)-4-Phosphopantoate. ATP + (R)-Pantoate <=> ADP + (R)-4-Phosphopantoate (R09378, EC 2.7.1.169). Catalysed by pantoate kinase: AArc1_0552.
Step 4: (R)-4-Phosphopantoate => D-4'-Phosphopantothenate. ATP + (R)-4-Phosphopantoate + beta-Alanine <=> AMP + Diphosphate + D-4'-Phosphopantothenate (R09379, EC 6.3.2.36). Catalysed by 4-phosphopantoate---beta-alanine ligase: AArc1_0553.
Step 5: D-4'-Phosphopantothenate => (R)-4'-Phosphopantothenoyl-L-cysteine. CTP + D-4'-Phosphopantothenate + L-Cysteine <=> CMP + Diphosphate + (R)-4'-Phosphopantothenoyl-L-cysteine (R04231, EC 6.3.2.5). Catalysed by phosphopantothenoylcysteine decarboxylase / phosphopantothenate---cysteine ligase: AArc1_2621.
Step 6: (R)-4'-Phosphopantothenoyl-L-cysteine => Pantetheine 4'-phosphate. (R)-4'-Phosphopantothenoyl-L-cysteine <=> Pantetheine 4'-phosphate + CO2 (R03269, EC 4.1.1.36). Catalysed by phosphopantothenoylcysteine decarboxylase / phosphopantothenate---cysteine ligase: AArc1_2621.
Step 7: Pantetheine 4'-phosphate <=> Dephospho-CoA. ATP + Pantetheine 4'-phosphate <=> Diphosphate + Dephospho-CoA (R03035, EC 2.7.7.3). Catalysed by pantetheine-phosphate adenylyltransferase: AArc1_1511.
Step 8: Dephospho-CoA => CoA. GTP + Dephospho-CoA <=> GDP + CoA (R12608, EC 2.7.1.237). Catalysed by GTP-dependent dephospho-CoA kinase: AArc1_0258.

Reaction sequence 2 (genes listed for only part of it):
Step 1: L-Valine <=> 3-Methyl-2-oxobutanoic acid. L-Valine + 2-Oxoglutarate <=> 3-Methyl-2-oxobutanoic acid + L-Glutamate (R01214, EC 2.6.1.42). Catalysed by branched-chain amino acid aminotransferase: AArc1_0810, AArc1_2795.
Step 2: 3-Methyl-2-oxobutanoic acid => 2-Dehydropantoate. Reaction R01226 (AArc1_1590), as in step 1 of reaction sequence 1.
Step 3: 2-Dehydropantoate <=> (R)-Pantoate. Reaction R02472 (AArc1_0074), as in step 2 of reaction sequence 1.
Step 4: New starting compound: L-Aspartate => beta-Alanine. L-Aspartate <=> beta-Alanine + CO2 (R00489, EC 4.1.1.11). Catalysed by tyrosine decarboxylase / aspartate 1-decarboxylase: AArc1_2780.
Step 5: (R)-Pantoate + beta-Alanine => Pantothenate. Reaction R02473. No gene is listed for this step.

Further reactions:
  3-Aminopropanal => beta-Alanine. 3-Aminopropanal + NAD+ + H2O <=> beta-Alanine + NADH + H+ (R00904, EC 1.2.1.3). Catalysed by aldehyde dehydrogenase (NAD+): AArc1_2485.
  Pyruvate => (S)-2-Acetolactate. (S)-2-Acetolactate + CO2 <=> 2 Pyruvate (R00226, EC 2.2.1.6). Catalysed by acetolactate synthase I/II/III large subunit: AArc1_2125, AArc1_2718; acetolactate synthase I/III small subunit: AArc1_2717.
  (S)-2-Acetolactate => (R)-2,3-Dihydroxy-3-methylbutanoate. (R)-2,3-Dihydroxy-3-methylbutanoate + NADP+ <=> (S)-2-Acetolactate + NADPH + H+ (R04439, EC 1.1.1.86). Catalysed by ketol-acid reductoisomerase: AArc1_2716.
  (R)-2,3-Dihydroxy-3-methylbutanoate => 3-Methyl-2-oxobutanoic acid. (R)-2,3-Dihydroxy-3-methylbutanoate <=> 3-Methyl-2-oxobutanoic acid + H2O (R04441, EC 4.2.1.9). Catalysed by dihydroxy-acid dehydratase: AArc1_1452.

This pathway is Pantothenate and CoA biosynthesis - Natrarchaeobaculum sulfurireducens AArc1.
KEGG pathway nan00770
Class: Metabolism > Metabolism of cofactors and vitamins

Modules complete in this genome:
  Valine/isoleucine biosynthesis, pyruvate => valine / 2-oxobutanoate => isoleucine (M00019)
  Coenzyme A biosynthesis, archaea, 2-oxoisovalerate => 4-phosphopantoate => CoA (M00914)
